One subsystem of Gut microbiome atlas model msp_0970, a genome-scale metabolic model of Collinsella bouchesdurhonensis (metagenomic species pangenome msp_0970): 3 reactions.
The model file names no subsystems; reactions are grouped by the subsystem or pathway that their identifiers have in BiGG, VMH, KEGG or MetaCyc, so a group may be only a fragment of its pathway.

reaction | equation | compartment | EC | gene rule | PMID
Acetyl-CoA:orthophosphate acetyltransferase | Phosphate + Acetyl-CoA + H+ <-> CoA + Acetylphosphate | cytosol | 2.3.1.8 | - | -
ATP:acetate phosphotransferase | ADP + Acetylphosphate -> ATP + Acetate + H+ | cytosol | 2.7.2.1, 2.7.2.15 | - | -
rxn01758 | H2O + NAD + 3-Sulfinoalanine -> NADH + H+ + L-Cysteate | cytosol | - | - | -

Subsystem: Taurine and hypotaurine metabolism